One subsystem of 644 (emmaatlls/git_repository_emma), a genome-scale metabolic model of an organism or community that the file does not name: 7 reactions and 14 genes.
The model file names no subsystems; reactions are grouped by the subsystem or pathway that their identifiers have in BiGG, VMH, KEGG or MetaCyc, so a group may be only a fragment of its pathway.

reaction | equation | compartment | EC | gene rule | PMID
2-dehydro-3-deoxy-phosphogluconate aldolase | 4 Hydroxy 2 oxoglutarate <-> Glyoxylate + Pyruvate | cytosol | 4.1.3.16, 4.1.3.42 | JMCDPC_01297 | -
Glyoxylate oxidase | Glyoxylate + H2O + Nicotinamide adenine dinucleotide -> 2 H+ + Nicotinamide adenine dinucleotide - reduced + Oxalate | cytosol | - | JMCDPC_02430 or JMCDPC_03779 | -
Serine-glyoxilate aminotransferase | Glyoxylate + L-Serine <-> Glycine + Hydroxypyruvate | cytosol | 2.6.1.45 | - | -
Glycine oxidase | Glycine + H2O + O2 -> Glyoxylate + Hydrogen peroxide + Ammonium | cytosol | 1.4.3.19, 1.4.3.3 | JMCDPC_02738 or JMCDPC_03977 | -
Glycolate oxidase | Glycolate + O2 -> Glyoxylate + Hydrogen peroxide | cytosol | 1.1.3.15 | JMCDPC_01427 or (JMCDPC_00631 and JMCDPC_00633 and JMCDPC_00844) | -
(3R)-3-Hydroxybutanoyl-CoA hydro-lyase | (R)-3-Hydroxybutyryl-CoA <-> Crotonoyl-CoA + H2O | cytosol | 4.2.1.55 | JMCDPC_00622 or JMCDPC_02455 or JMCDPC_02456 or JMCDPC_04264 | -
Tartronate semialdehyde reductase (NADP) | 2-Hydroxy-3-oxopropanoate + H+ + Nicotinamide adenine dinucleotide phosphate - reduced -> (R)-Glycerate + Nicotinamide adenine dinucleotide phosphate | cytosol | - | JMCDPC_04031 | -

Genes: JMCDPC_01297, JMCDPC_02430, JMCDPC_03779, JMCDPC_01427, JMCDPC_00631, JMCDPC_00633, JMCDPC_00844, JMCDPC_02738, JMCDPC_03977, JMCDPC_00622, JMCDPC_02455, JMCDPC_02456, JMCDPC_04264, JMCDPC_04031

Subsystem: Glyoxylate and dicarboxylate metabolism